Arginine biosynthesis in an organism or community that the file does not name
Subsystem of The Consensus Genome-Scale Metabolic Model of Yeast (rpazuki/Organisms-Of-Interest), a genome-scale metabolic model of an organism or community that the file does not name. It holds 22 reactions and 15 genes.

- ATP + N-acetyl-L-glutamate -> ADP + N-acetyl-L-gamma-glutamyl phosphate in the mitochondrion. acetylglutamate kinase (EC 1.2.1.38, 2.7.2.8), encoded by YER069W [Fusarium_graminearum@Seq_10724] or YER069W [Fusarium_graminearum@Seq_4801].
- H+ + N-acetyl-L-gamma-glutamyl phosphate + NADPH -> 2-acetamido-5-oxopentanoate + NADP(+) + phosphate in the mitochondrion. N-acetyl-g-glutamyl-phosphate reductase (EC 1.2.1.38, 2.7.2.8), encoded by YER069W [Fusarium_graminearum@Seq_10724] or YER069W [Fusarium_graminearum@Seq_4801].
- 2-acetamido-5-oxopentanoate + L-glutamate -> 2-oxoglutarate + N(2)-acetyl-L-ornithine in the mitochondrion. acteylornithine transaminase (EC 2.6.1.11), encoded by YOL140W [Fusarium_graminearum@Seq_8929].
- 2-oxoglutarate + L-alanine <-> L-glutamate + pyruvate in the mitochondrion. L-alanine transaminase (EC 2.6.1.2), encoded by YLR089C [Fusarium_graminearum@Seq_3867].
- L-glutamate + oxaloacetate -> 2-oxoglutarate + L-aspartate in the mitochondrion. aspartate transaminase (EC 2.6.1.1), encoded by YKL106W [Fusarium_graminearum@Seq_10469]. PMID 1482685.
- 2-oxoglutarate + erythro-4-hydroxy-L-glutamic acid -> 4-hydroxy-2-oxoglutarate + L-glutamate in the mitochondrion. L-erythro-4-hydroxyglutamate:2-oxoglutarate aminotransferase (EC 2.6.1.1), encoded by YKL106W [Fusarium_graminearum@Seq_10469].
- acetyl-CoA + L-glutamate <-> CoA + H+ + N-acetyl-L-glutamate in the mitochondrion. N-acteylglutamate synthase (EC 2.3.1.1, 2.3.1.35), encoded by YJL071W [Fusarium_graminearum@Seq_11093] or YMR062C [Fusarium_graminearum@Seq_10983].
- L-glutamate + N(2)-acetyl-L-ornithine -> N-acetyl-L-glutamate + ornithine in the mitochondrion. ornithine transacetylase (EC 2.3.1.1, 2.3.1.35), encoded by YMR062C [Fusarium_graminearum@Seq_10983].
- 3 H+ + H2O + urea-1-carboxylic acid -> 2 ammonium + 2 CO2 in the cytoplasm. allophanate hydrolase (EC 3.5.1.54, 6.3.4.6), encoded by YBR208C [Fusarium_graminearum@Seq_4241] or YBR208C [Fusarium_graminearum@Seq_7447].
- H2O + L-arginine -> ornithine + urea in the cytoplasm. arginase (EC 3.5.3.1), encoded by YPL111W [Fusarium_graminearum@Seq_7719].
- carbamoyl phosphate + ornithine -> H+ + L-citrulline + phosphate in the cytoplasm. ornithine carbamoyltransferase (EC 2.1.3.3), encoded by YJL088W [Fusarium_graminearum@Seq_2708].
- ATP + L-aspartate + L-citrulline <-> (N(omega)-L-arginino)succinic acid + AMP + diphosphate + H+ in the cytoplasm. argininosuccinate synthase (EC 6.3.4.5), encoded by YOL058W [Fusarium_graminearum@Seq_13003] or YOL058W [Fusarium_graminearum@Seq_3234]. PMID 35347.
- (N(omega)-L-arginino)succinic acid <-> fumarate + L-arginine in the cytoplasm. argininosuccinate lyase (EC 4.3.2.1), encoded by YHR019C [Fusarium_graminearum@Seq_11835] or YHR019C [Fusarium_graminearum@Seq_6595].
- ATP + bicarbonate + urea -> ADP + H+ + phosphate + urea-1-carboxylic acid in the cytoplasm. urea carboxylase (EC 3.5.1.54, 6.3.4.6), encoded by YBR208C [Fusarium_graminearum@Seq_4241] or YBR208C [Fusarium_graminearum@Seq_7447].
- 2-oxoglutarate + L-aspartate <-> L-glutamate + oxaloacetate in the cytoplasm. aspartate transaminase (EC 2.6.1.1), encoded by YLR027C [Fusarium_graminearum@Seq_6392] or YKL106W [Fusarium_graminearum@Seq_10469]. PMID 1859361.
- H2O + L-glutamate + NAD -> 2-oxoglutarate + ammonium + H+ + NADH in the cytoplasm. glutamate dehydrogenase (NAD) (EC 1.4.1.2), encoded by YDL215C [Fusarium_graminearum@Seq_431]. PMID 14554197.
- 2-oxoglutarate + ammonium + H+ + NADPH -> H2O + L-glutamate + NADP(+) in the cytoplasm. glutamate dehydrogenase (NADP) (EC 1.4.1.4), encoded by YAL062W [Fusarium_graminearum@Seq_11955].
- ammonium + ATP + L-glutamate -> ADP + H+ + L-glutamine + phosphate in the cytoplasm. glutamine synthetase (EC 6.3.1.2), encoded by YPR035W [Fusarium_graminearum@Seq_3456]. PMID 9611819.
- 2-oxoglutarate + erythro-4-hydroxy-L-glutamic acid -> 4-hydroxy-2-oxoglutarate + L-glutamate in the cytoplasm. L-erythro-4-hydroxyglutamate:2-oxoglutarate aminotransferase (EC 2.6.1.1), encoded by YLR027C [Fusarium_graminearum@Seq_6392].
- 2-oxoglutarate + L-aspartate <-> L-glutamate + oxaloacetate in the peroxisome. aspartate transaminase (EC 2.6.1.1), encoded by YLR027C [Fusarium_graminearum@Seq_6392]. PMID 9288922.
- 3-(4-hydroxyphenyl)pyruvate + L-glutamate -> 2-oxoglutarate + L-tyrosine in the peroxisome. tyrosine transaminase (EC 2.6.1.1), encoded by YLR027C [Fusarium_graminearum@Seq_6392].
- 2-oxoglutarate + erythro-4-hydroxy-L-glutamic acid -> 4-hydroxy-2-oxoglutarate + L-glutamate in the peroxisome. L-erythro-4-hydroxyglutamate:2-oxoglutarate aminotransferase (EC 2.6.1.1), encoded by YLR027C [Fusarium_graminearum@Seq_6392].

Genes: YER069W, YOL140W, YBR208C, YPL111W, YHR019C, YOL058W, YLR027C, YKL106W, YDL215C, YAL062W, YPR035W, YLR089C, YJL071W, YMR062C, YJL088W